One subsystem of AGORA2 Bifidobacterium breve JCM 7019, a genome-scale metabolic model of Bifidobacterium breve JCM 7019, version 2.01: 4 reactions and 7 genes.

reaction | equation | compartment | EC | gene rule | PMID
Acetoacetyl Coenzyme A:Acetate Coa-Transferase | Acetoacetate + ATP + CoA => Acetoacetyl-CoA + AMP + Diphosphate | cytosol | 6.2.1.16 | unknown gene and (B7019_RS07840 or B7019_RS05900 or B7019_RS01910 or B7019_RS05040) | -
2-Oxobutanoate formate lyase | 2-Oxobutanoate + CoA => Formate + Propanoyl-CoA | cytosol | 2.3.1.54 | B7019_RS03895 | -
Phosphate acetyltransferase | phosphate + Propanoyl-CoA => CoA + Propanoyl phosphate | cytosol | 2.3.1.8 | B7019_RS03755 | -
Propionate kinase | ADP + Propanoyl phosphate <=> ATP + Propionate | cytosol | 2.7.2.1 | B7019_RS03750 | -

Genes: B7019_RS07840, B7019_RS05900, B7019_RS01910, B7019_RS05040, B7019_RS03895, B7019_RS03750, B7019_RS03755

Subsystem: Propanoate metabolism